One subsystem of Leaf405 (apachecolab/GEM-Generation-Pipeline), a genome-scale metabolic model of an organism or community that the file does not name: 808 reactions and 307 genes (part 2 of 4).

reaction | equation | compartment | EC | gene rule | PMID
Carnitine 3 dehydrogenase | L-Carnitine + NAD+ -> 3 dehydrocarnitine + H+ + NADH | cytosol | - | - | -
3 oxoacid CoA transferase  Succinyl CoA dehydrocarnitine | 3 dehydrocarnitine + Succinyl-CoA -> 3 dehydrocarnitine coenzyme A + Succinate | cytosol | - | WP_055981350.1 and WP_055981356.1 | -
Fumarate reductase / succinate dehydrogenase (irreversible) (periplasmic, membrane potential dissipating) | 2 H+ [periplasm] + Menaquinone 8 [cytosol] + Succinate [cytosol] -> Fumarate [cytosol] + 2 H+ [cytosol] + Menaquinol 8 [cytosol] | several | - | WP_055981579.1 and WP_055981582.1 and WP_055981584.1 | -
Menaquinone cytochrome oxidoreductase (periplasmic) 3 proton translocated / 2e- | 2 Ferricytochrome c [cytosol] + H+ [cytosol] + Menaquinol 8 [cytosol] -> 2 Ferrocytochrome C [cytosol] + 3 H+ [periplasm] + Menaquinone 8 [cytosol] | several | - | WP_055985459.1 and WP_055985461.1 | -
Menaquinone:FAD oxidoreductase | FADH2 + Menaquinone 8 -> FAD + Menaquinol 8 | cytosol | - | WP_055986448.1 or WP_055987267.1 or (WP_055986448.1 and WP_055987266.1) or (WP_055986448.1 and WP_055987267.1) | -
Nitrite Reductase (Menaquinole-8, periplasm) | 2 H+ [periplasm] + 3 Menaquinol 8 [cytosol] + Nitrite [periplasm] -> 2 H_2O [periplasm] + 3 Menaquinone 8 [cytosol] + Ammonium [periplasm] | several | - | - | -
Tetrapeptide L,D-carboxypeptidase (periplasm) | L-alanine-D-glutamate-meso-2,6-diaminoheptanedioate-D-alanine + H_2O -> L-alanine-D-glutamate-meso-2,6-diaminoheptanedioate + D-Alanine | periplasm | - | WP_055985384.1 | -
LalaDgluMdap (tripeptide) transport via diffusion (extracellular to periplasm) | L-alanine-D-glutamate-meso-2,6-diaminoheptanedioate [extracellular space] <-> L-alanine-D-glutamate-meso-2,6-diaminoheptanedioate [periplasm] | several | - | - | -
N-Acetyl-D-glucosamine(anhydrous)N-Acetylmuramyl-tripeptide amidase (periplasm) | N-Acetyl-D-glucosamine(anhydrous)N-Acetylmuramyl-tripeptide + H_2O -> L-alanine-D-glutamate-meso-2,6-diaminoheptanedioate + N-Acetyl-D-glucosamine(anhydrous)N-Acetylmuramic acid | periplasm | - | WP_055982892.1 or WP_055984489.1 or WP_055987553.1 | -
GlcNAc-anhMurNAc transport via diffusion (extracellular to periplasm) | N-Acetyl-D-glucosamine(anhydrous)N-Acetylmuramic acid [extracellular space] <-> N-Acetyl-D-glucosamine(anhydrous)N-Acetylmuramic acid [periplasm] | several | - | - | -
N-Acetyl-D-glucosamine(anhydrous)N-Acetylmuramyl-tetrapeptide amidase (periplasm) | N-Acetyl-D-glucosamine(anhydrous)N-Acetylmuramyl-tetrapeptide + H_2O -> L-alanine-D-glutamate-meso-2,6-diaminoheptanedioate-D-alanine + N-Acetyl-D-glucosamine(anhydrous)N-Acetylmuramic acid | periplasm | - | WP_055982892.1 or WP_055984489.1 or WP_055987553.1 | -
LalaDgluMdapDala (pentapeptide) transport via diffusion (extracellular to periplasm) | L-alanine-D-glutamate-meso-2,6-diaminoheptanedioate-D-alanine [extracellular space] <-> L-alanine-D-glutamate-meso-2,6-diaminoheptanedioate-D-alanine [periplasm] | several | - | - | -
N-Acetyl-D-glucosamine(anhydrous)N-Acetylmuramyl-tetrapeptide L,D-carboxypeptidase (periplasmic) | N-Acetyl-D-glucosamine(anhydrous)N-Acetylmuramyl-tetrapeptide + H_2O -> D-Alanine + N-Acetyl-D-glucosamine(anhydrous)N-Acetylmuramyl-tripeptide | periplasm | - | WP_055985384.1 | -
GlcNAc-anhMurNAc tripeptide transport in via proton symport (periplasm) | N-Acetyl-D-glucosamine(anhydrous)N-Acetylmuramyl-tripeptide [periplasm] + H+ [periplasm] -> N-Acetyl-D-glucosamine(anhydrous)N-Acetylmuramyl-tripeptide [cytosol] + H+ [cytosol] | several | - | - | -
Beta glucosidase  periplasmic | Cellobiose + H_2O -> 2 D-Glucose | periplasm | - | WP_055983593.1 | -
D-glucose transport in via proton symport (periplasm) | D-Glucose [periplasm] + H+ [periplasm] -> D-Glucose [cytosol] + H+ [cytosol] | several | - | - | -
Aldose 1-epimerase (glucose) | D-Glucose (glc__bD[c]) <-> D-Glucose (glc__D[c]) | cytosol | - | WP_055987742.1 | -
Manose epimerase | D-Mannose <-> D-Glucose | cytosol | - | - | -
Cardiolipin hydrolase (periplasm, n-C18:1) | Cardiolipin (tetraoctadec-11-enoyl, n-C18:1) + H_2O -> H+ + 1,2-dioctadec-11-enoyl-sn-glycerol 3-phosphate + Phosphatidylglycerol (dioctadec-11-enoyl, n-C18:1) | periplasm | - | - | -
Phosphatidate phosphatase (periplasmic, n-C18:1) | H_2O + 1,2-dioctadec-11-enoyl-sn-glycerol 3-phosphate -> 1,2-Diacyl-sn-glycerol (dioctadec-11-enoyl, n-C18:1) + Phosphate | periplasm | - | - | -
1,2 diacylglycerol transport via flipping (periplasm to cytoplasm, n-C18:1) | 1,2-Diacyl-sn-glycerol (dioctadec-11-enoyl, n-C18:1) [periplasm] -> 1,2-Diacyl-sn-glycerol (dioctadec-11-enoyl, n-C18:1) [cytosol] | several | - | - | -
Cardiolipin synthase (periplasmic, n-C18:1) | 2 Phosphatidylglycerol (dioctadec-11-enoyl, n-C18:1) <-> Cardiolipin (tetraoctadec-11-enoyl, n-C18:1) + Glycerol | periplasm | - | - | -
Phospholipase A1 (phosphatidylglycerol, n-C18:1) (periplasm) | H_2O + Phosphatidylglycerol (dioctadec-11-enoyl, n-C18:1) -> 2-Acyl-sn-glycero-3-phosphoglycerol (n-C18:1) + H+ + Octadecenoate (n-C18:1) | periplasm | - | - | -
2-Acyl-sn-glycero-3-phosphoglycerol (n-C18:1) transporter via facilitated diffusion (periplasm) | 2-Acyl-sn-glycero-3-phosphoglycerol (n-C18:1) [periplasm] -> 2-Acyl-sn-glycero-3-phosphoglycerol (n-C18:1) [cytosol] | several | - | - | -
2-acyl-glycerophospho-glycerol acyltransferase (n-C18:1) | 2-Acyl-sn-glycero-3-phosphoglycerol (n-C18:1) + ATP + Octadecenoate (n-C18:1) -> AMP + Phosphatidylglycerol (dioctadec-11-enoyl, n-C18:1) + Diphosphate | cytosol | - | - | -
Phosphatidylglycerol transport via ABC system (n-C18:1, periplasm) | ATP [cytosol] + H_2O [cytosol] + Phosphatidylglycerol (dioctadec-11-enoyl, n-C18:1) [cytosol] -> ADP [cytosol] + H+ [cytosol] + Phosphatidylglycerol (dioctadec-11-enoyl, n-C18:1) [periplasm] + Phosphate [cytosol] | several | - | WP_055983899.1 or WP_055985226.1 | -
Fatty-acid-CoA ligase (octadecenoate transport via vectoral Co-A coupling) | ATP [cytosol] + CoA [cytosol] + H+ [periplasm] + Octadecenoate (n-C18:1) [periplasm] -> AMP [cytosol] + H+ [cytosol] + Octadecenoyl-CoA (n-C18:1CoA) [cytosol] + Diphosphate [cytosol] | several | - | - | -
B-galactosidase | H_2O + Lactose -> D-Galactose + D-Glucose | periplasm | 3.2.1.108, 3.2.1.23 | WP_055983593.1 | -
D-galactose transport via ABC system (periplasm) | ATP [cytosol] + D-Galactose [periplasm] + H_2O [cytosol] -> ADP [cytosol] + D-Galactose [cytosol] + H+ [cytosol] + Phosphate [cytosol] | several | 3.6.3.17 | WP_055984094.1 | -
Murein D,D-carboxypeptidase (murein5px4p) (periplasm) | H_2O + Two disacharide linked murein units, pentapeptide crosslinked tetrapeptide (A2pm->D-ala) (middle of chain) -> D-Alanine + Two disacharide linked murein units, tetrapeptide corsslinked tetrapeptide (A2pm->D-ala) (middle of chain) | periplasm | 3.4.16.4 | WP_055980938.1 or WP_055981381.1 or WP_055986543.1 or WP_082504885.1 | -
Murein D,D-endopeptidase (murein4px4p) (periplasm) | H_2O + Two disacharide linked murein units, tetrapeptide corsslinked tetrapeptide (A2pm->D-ala) (middle of chain) -> Two linked disacharide tetrapeptide murein units (uncrosslinked, middle of chain) | periplasm | - | WP_055980938.1 or WP_055981381.1 or WP_055982495.1 or WP_055984972.1 or WP_055985384.1 or WP_055986543.1 | -
Murein lytic transglycosylase (murein4p4p) (periplasm) | Two linked disacharide tetrapeptide murein units (uncrosslinked, middle of chain) -> 2 N-Acetyl-D-glucosamine(anhydrous)N-Acetylmuramyl-tetrapeptide | periplasm | - | WP_055982826.1 | -
GlcNAc-anhMurNAc tetrapeptide transport in via proton symport (periplasm) | N-Acetyl-D-glucosamine(anhydrous)N-Acetylmuramyl-tetrapeptide [periplasm] + H+ [periplasm] -> N-Acetyl-D-glucosamine(anhydrous)N-Acetylmuramyl-tetrapeptide [cytosol] + H+ [cytosol] | several | - | - | -
Murein D,D-carboxypeptidase (murein5px4px4p) (periplasm) | H_2O + Three disacharide linked murein units (pentapeptide crosslinked tetrapeptide (A2pm->D-ala) tetrapeptide corsslinked tetrapeptide (A2pm->D-ala)) (middle of chain) -> D-Alanine + Three disacharide linked murein units (tetrapeptide crosslinked tetrapeptide (A2pm->D-ala) & tetrapeptide corsslinked tetrapeptide (A2pm->D-ala)) (middle of chain) | periplasm | 3.4.16.4 | WP_055980938.1 or WP_055981381.1 or WP_055986543.1 or WP_082504885.1 | -
Murein D,D-endopeptidase (murein4px4px4p) (periplasm) | H_2O + Three disacharide linked murein units (tetrapeptide crosslinked tetrapeptide (A2pm->D-ala) & tetrapeptide corsslinked tetrapeptide (A2pm->D-ala)) (middle of chain) -> Three disacharide linked murein units (tetrapeptide crosslinked tetrapeptide (A2pm->D-ala), one uncrosslinked tetrapaptide) (middle of chain) | periplasm | - | WP_055980938.1 or WP_055981381.1 or WP_055982495.1 or WP_055984972.1 or WP_055985384.1 or WP_055986543.1 | -
Murein lytic transglycosylase (murein4px4p4p) (periplasm) | Three disacharide linked murein units (tetrapeptide crosslinked tetrapeptide (A2pm->D-ala), one uncrosslinked tetrapaptide) (middle of chain) -> N-Acetyl-D-glucosamine(anhydrous)N-Acetylmuramyl-tetrapeptide + Two disacharide linked murein units, tetrapeptide corsslinked tetrapeptide (A2pm->D-ala) (middle of chain) | periplasm | - | WP_055982826.1 | -
Murein D,D-carboxypeptidase (murein5p5p) (periplasm) | H_2O + Two linked disacharide pentapeptide murein units (uncrosslinked, middle of chain) -> D-Alanine + Two linked disacharide pentapeptide and tetrapeptide murein units (uncrosslinked, middle of chain) | periplasm | 3.4.16.4 | WP_055980938.1 or WP_055981381.1 or WP_055986543.1 or WP_082504885.1 | -
Murein D,D-carboxypeptidase (murein5p4p) (periplasm) | H_2O + Two linked disacharide pentapeptide and tetrapeptide murein units (uncrosslinked, middle of chain) -> D-Alanine + Two linked disacharide tetrapeptide murein units (uncrosslinked, middle of chain) | periplasm | 3.4.16.4 | WP_055980938.1 or WP_055981381.1 or WP_055986543.1 or WP_082504885.1 | -
Murein D,D-carboxypeptidase (murein5p3p) (periplasm) | H_2O + Two linked disacharide pentapeptide and tripeptide murein units (uncrosslinked, middle of chain) -> D-Alanine + Two linked disacharide tetrapeptide and tripeptide murein units (uncrosslinked, middle of chain) | periplasm | 3.4.16.4 | WP_055980938.1 or WP_055981381.1 or WP_055986543.1 or WP_082504885.1 | -
Murein lytic transglycosylase (murein4p3p) (periplasm) | Two linked disacharide tetrapeptide and tripeptide murein units (uncrosslinked, middle of chain) -> N-Acetyl-D-glucosamine(anhydrous)N-Acetylmuramyl-tripeptide + N-Acetyl-D-glucosamine(anhydrous)N-Acetylmuramyl-tetrapeptide | periplasm | - | WP_055982826.1 | -
Murein D,D-endopeptidase (murein5px4p) (periplasm) | H_2O + Two disacharide linked murein units, pentapeptide crosslinked tetrapeptide (A2pm->D-ala) (middle of chain) -> Two linked disacharide pentapeptide and tetrapeptide murein units (uncrosslinked, middle of chain) | periplasm | - | WP_055980938.1 or WP_055981381.1 or WP_055982495.1 or WP_055984972.1 or WP_055985384.1 or WP_055986543.1 | -
Murein L,D-carboxypeptidase (murein5px3p) (periplasm) | H_2O + Two disacharide linked murein units, pentapeptide corsslinked tripeptide (A2pm->A2pm) (middle of chain) -> D-Alanyl-D-alanine + Two disacharide linked murein units, tripeptide crosslinked tripeptide (A2pm->A2pm) (middle of chain) | periplasm | 3.4.17.13 | - | -
Murein L,D-endopeptidase (murein3px3p) (periplasm) | H_2O + Two disacharide linked murein units, tripeptide crosslinked tripeptide (A2pm->A2pm) (middle of chain) -> Two linked disacharide tripeptide murein units (uncrosslinked, middle of chain) | periplasm | - | WP_055982495.1 or WP_055982734.1 or WP_055984267.1 or WP_055986400.1 or WP_055986660.1 | -
Murein lytic transglycosylase (murein3p3p) (periplasm) | Two linked disacharide tripeptide murein units (uncrosslinked, middle of chain) -> 2 N-Acetyl-D-glucosamine(anhydrous)N-Acetylmuramyl-tripeptide | periplasm | - | WP_055982826.1 | -
Murein L,D-endopeptidase (murein5px3p) (periplasm) | H_2O + Two disacharide linked murein units, pentapeptide corsslinked tripeptide (A2pm->A2pm) (middle of chain) -> Two linked disacharide pentapeptide and tripeptide murein units (uncrosslinked, middle of chain) | periplasm | - | WP_055982495.1 or WP_055982734.1 or WP_055984267.1 or WP_055986400.1 or WP_055986660.1 | -
Phosphatidate phosphatase (periplasmic, n-C16:1) | H_2O + 1,2-dihexadec-9-enoyl-sn-glycerol 3-phosphate -> 1,2-Diacyl-sn-glycerol (dihexadec-9-enoyl, n-C16:1) + Phosphate | periplasm | - | - | -
1,2 diacylglycerol transport via flipping (periplasm to cytoplasm, n-C16:1) | 1,2-Diacyl-sn-glycerol (dihexadec-9-enoyl, n-C16:1) [periplasm] -> 1,2-Diacyl-sn-glycerol (dihexadec-9-enoyl, n-C16:1) [cytosol] | several | - | - | -
Phosphatidylglycerol phosphate phosphatase (periplasm, n-C14:0) | H_2O + Phosphatidylglycerophosphate (ditetradecanoyl, n-C14:0) -> Phosphatidylglycerol (ditetradecanoyl, n-C14:0) + Phosphate | periplasm | - | - | -
Phosphatidylglycerol phosphate phosphatase (periplasm, n-C14:1) | H_2O + Phosphatidylglycerophosphate (ditetradec-7-enoyl, n-C14:1) -> Phosphatidylglycerol (ditetradec-7-enoyl, n-C14:1) + Phosphate | periplasm | - | - | -
Phospholipase A1 (phosphatidylethanolamine, n-C12:0) (periplasm) | H_2O + Phosphatidylethanolamine (didodecanoyl, n-C12:0) -> 2-Acyl-sn-glycero-3-phosphoethanolamine (n-C12:0) + Dodecanoate (n-C12:0) + H+ | periplasm | - | - | -
2-Acyl-sn-glycero-3-phosphoethanolamine (n-C12:0) transporter via facilitated diffusion (periplasm) | 2-Acyl-sn-glycero-3-phosphoethanolamine (n-C12:0) [periplasm] -> 2-Acyl-sn-glycero-3-phosphoethanolamine (n-C12:0) [cytosol] | several | - | - | -
Phospholipase A1 (phosphatidylethanolamine, n-C14:1) (periplasm) | H_2O + Phosphatidylethanolamine (ditetradec-7-enoyl, n-C14:1) -> 2-Acyl-sn-glycero-3-phosphoethanolamine (n-C14:1) + H+ + Tetradecenoate (n-C14:1) | periplasm | - | - | -
2-Acyl-sn-glycero-3-phosphoethanolamine (n-C14:1) transporter via facilitated diffusion (periplasm) | 2-Acyl-sn-glycero-3-phosphoethanolamine (n-C14:1) [periplasm] -> 2-Acyl-sn-glycero-3-phosphoethanolamine (n-C14:1) [cytosol] | several | - | - | -
Phospholipase A1 (phosphatidylethanolamine, n-C16:1) (periplasm) | H_2O + Phosphatidylethanolamine (dihexadec-9enoyl, n-C16:1) -> 2-Acyl-sn-glycero-3-phosphoethanolamine (n-C16:1) + H+ + Hexadecenoate (n-C16:1) | periplasm | - | - | -
2-Acyl-sn-glycero-3-phosphoethanolamine (n-C16:1) transporter via facilitated diffusion (periplasm) | 2-Acyl-sn-glycero-3-phosphoethanolamine (n-C16:1) [periplasm] -> 2-Acyl-sn-glycero-3-phosphoethanolamine (n-C16:1) [cytosol] | several | - | - | -
Quinol monooxygenase (menaquinol 8) | Menaquinol 8 + 2 O_2 -> 2 H+ + Menaquinone 8 + 2 Superoxide anion | cytosol | - | - | -
Succinyl:benzoate CoA transferase | Benzoate + 4 H+ + Succinyl-CoA <-> Benzoyl-CoA + Succinate | cytosol | - | WP_055982761.1 | -
Succinyl:4-hydroxybenzoate CoA transferase | 4-Hydroxybenzoate + Succinyl-CoA <-> 4 hydroxybenoyl CoA + Succinate | cytosol | - | WP_055982761.1 | -
L-carnitine transport via ABC system (periplasm) | ATP [cytosol] + L-Carnitine [periplasm] + H_2O [cytosol] -> ADP [cytosol] + L-Carnitine [cytosol] + H+ [cytosol] + Phosphate [cytosol] | several | - | WP_055981808.1 | -
D Amino acid dehydrogenase  orn D | FAD + H_2O + D-Ornithine -> 5-Amino-2-oxopentanoate + FADH2 + Ammonium | cytosol | - | - | -
DATP amine hydrolysis (spontaneous) | DATP + H_2O + H+ -> DITP(4-) + Ammonium | cytosol | - | none (spontaneous) | -
23dhbsz3 Fe III transport via ABC system periplasm | ATP [cytosol] + 2-3-dihydroxybenzoylserine trimer-Fe-III [periplasm] + H_2O [cytosol] -> ADP [cytosol] + 2-3-dihydroxybenzoylserine trimer-Fe-III [cytosol] + Phosphate [cytosol] | several | - | WP_055981456.1 | -
Fe3dhbzs3 Fe III reduction and offloading | FADH2 + 2 2-3-dihydroxybenzoylserine trimer-Fe-III -> 2 2-3-dihydroxybenzoylserine trimer + FAD + 2 Iron (II) + 4 H+ | cytosol | - | WP_055988534.1 | -
Iron (Fe+2) transport out via proton antiport (periplasm) | Iron (II) [cytosol] + H+ [periplasm] -> Iron (II) [periplasm] + H+ [cytosol] | several | - | WP_055988323.1 | -
Iron (II) transport via ABC system (GTP) (periplasm) | Iron (II) [periplasm] + GTP [cytosol] + H_2O [cytosol] -> Iron (II) [cytosol] + GDP [cytosol] + H+ [cytosol] + Phosphate [cytosol] | several | - | WP_055980621.1 or WP_055984336.1 | -
Iron(II) transport out via antiport (periplasm) | Iron (II) [cytosol] + H+ [periplasm] + Potassium [periplasm] -> Iron (II) [periplasm] + H+ [cytosol] + Potassium [cytosol] | several | - | WP_055980895.1 or (WP_055983800.1 and WP_082504883.1) | -
Iron (II) transport via ABC system (periplasm) | ATP [cytosol] + Iron (II) [periplasm] + H_2O [cytosol] -> ADP [cytosol] + Iron (II) [cytosol] + H+ [cytosol] + Phosphate [cytosol] | several | - | WP_055978722.1 or WP_055984336.1 | -
Ferrypyoverdine  dissociation reduction  Pputida specific | 2 Ferrypyoverdine P putida KT2440 specific + Reduced pyrroloquinoline-quinone <-> 2 Iron (II) + 2 H+ + Pyrroloquinoline-quinone + 2 Pyoverdine P putida specific | periplasm | - | - | -
PhenylethylalcoholPQQ oxidoreductase | H+ + Phenylethyl alcohol + Pyrroloquinoline-quinone -> Phenylacetaldehyde + Reduced pyrroloquinoline-quinone | periplasm | - | - | -
Phenylacetaldehyde transport via ABC system  periplasm | ATP [cytosol] + H_2O [cytosol] + Phenylacetaldehyde [periplasm] -> ADP [cytosol] + H+ [cytosol] + Phenylacetaldehyde [cytosol] + Phosphate [cytosol] | several | - | WP_055985713.1 | -
Pyoverdine export system | ATP [cytosol] + H_2O [cytosol] + Pyoverdine P putida specific [periplasm] -> ADP [cytosol] + H+ [cytosol] + Phosphate [cytosol] + Pyoverdine P putida specific [extracellular space] | several | - | WP_055983466.1 and WP_055988078.1 and WP_055988082.1 | -
Ferripyoverdine complex formation  P putida KT2440 specific | Iron (III) + Pyoverdine P putida specific <-> Ferrypyoverdine P putida KT2440 specific | extracellular space | - | none (spontaneous) | -
Ferrypioverdine  Pputida specific  Ton dependent transport | Ferrypyoverdine P putida KT2440 specific [extracellular space] + H+ [periplasm] -> Ferrypyoverdine P putida KT2440 specific [periplasm] + H+ [cytosol] | several | - | WP_055981134.1 or (WP_055981134.1 and WP_055981799.1) or (WP_055981134.1 and WP_055984087.1) | -
Potassium transport via uniport (facilitated diffusion) | Potassium [extracellular space] <-> Potassium [cytosol] | several | - | WP_055983375.1 | -
Fe3dhbzs3 Fe III reduction and offloading | 2 2-3-dihydroxybenzoylserine trimer-Fe-III + Reduced FMN -> 2 2-3-dihydroxybenzoylserine trimer + 2 Iron (II) + FMN C17H19N4O9P + 4 H+ | cytosol | - | WP_055988534.1 | -
Dehydroglycine Hydratase | Dehydroglycine + H_2O + H+ -> Glyoxylate + Ammonium | cytosol | - | none (spontaneous) | -
1,2-Dihydroxy-1,2-dihydrophenylacetyl-CoA Hydratase/Isomerase/Ketothiolase complex | 1,2-Dihydroxy-1,2-dihydrophenylacetyl-CoA + CoA + 2 H_2O -> (3S)-3-Hydroxyadipyl-CoA + Acetyl-CoA + Hydrogen + H+ | cytosol | - | WP_055988519.1 and WP_055988530.1 and WP_055988537.1 | -
3-hydroxyadipyl-CoA dehydrogenase | (3S)-3-Hydroxyadipyl-CoA -> Hydrogen + 3-Oxoadipyl-CoA | cytosol | - | WP_055988521.1 | -
Hydrogen transport diffusion (periplasm) | Hydrogen [periplasm] <-> Hydrogen [cytosol] | several | - | none (spontaneous) | -
Phenylacetyl-CoA oxygenase/reductase | Hydrogen + O_2 + Phenylacetyl-CoA -> 1,2-Dihydroxy-1,2-dihydrophenylacetyl-CoA | cytosol | - | WP_034679196.1 and WP_055988512.1 and WP_055988513.1 and WP_055988518.1 | -
Dipeptide transport via ABC system  gly asp | ATP [cytosol] + Gly asp L [extracellular space] + H_2O [cytosol] -> ADP [cytosol] + Gly asp L [cytosol] + H+ [cytosol] + Phosphate [cytosol] | several | - | WP_055982532.1 | -
Dipeptide transport via ABC system  cgly | ATP [cytosol] + Cys Gly [extracellular space] + H_2O [cytosol] -> ADP [cytosol] + Cys Gly [cytosol] + H+ [cytosol] + Phosphate [cytosol] | several | - | WP_055982532.1 | -
Dimethylglycine dehydrogenase | N,N-Dimethylglycine + H_2O + NAD+ <-> Formaldehyde + H+ + NADH + Sarcosine | cytosol | - | - | -
Formaldehyde extrusion pump | Formaldehyde [cytosol] + H+ [periplasm] -> Formaldehyde [extracellular space] + H+ [cytosol] | several | - | WP_055984186.1 and WP_157844738.1 | -
Formaldehyde extrusion  pp | Formaldehyde [cytosol] + H+ [periplasm] -> Formaldehyde [periplasm] + H+ [cytosol] | several | - | WP_055981755.1 | -
Deamino-NAD+ nucleotidohydrolase | Deamino-NAD+ + H_2O -> AMP + 2 H+ + Nicotinate D-ribonucleotide | cytosol | 3.6.1.22, 3.6.1.9 | WP_055983856.1 or WP_055986553.1 | -
ECHA191 | CoA-24-ene-cholest-4-en-3-one C8 side chain + H_2O <-> CoA-24-hydroxy-cholest-4-en-3-one C8 side chain | cytosol | - | - | -
FADB2 | CoA-24-hydroxy-cholest-4-en-3-one C8 side chain + NAD+ -> H+ + NADH + CoA-24-one-cholest-4-en-3-one C8 side chain | cytosol | - | - | -
MNXR76950 | CoA + CoA-24-one-cholest-4-en-3-one C8 side chain -> CoA-cholest-4-en-3-one C5 side chain + Propanoyl-CoA | cytosol | - | - | -
MNXR87732 | CoA-cholest-4-en-3-one C5 side chain + FAD -> CoA-22-ene-cholest-4-en-3-one C5 side chain + FADH2 | cytosol | - | - | -
ECHA192 | CoA-22-ene-cholest-4-en-3-one C5 side chain + H_2O <-> CoA-22-hydroxy-cholest-4-en-3-one C5 side chain | cytosol | - | - | -
FADB3 | CoA-22-hydroxy-cholest-4-en-3-one C5 side chain + NAD+ -> H+ + NADH + CoA-22-one-cholest-4-en-3-one C5 side chain | cytosol | - | - | -
MNXR22325 | CoA + CoA-22-one-cholest-4-en-3-one C5 side chain -> Acetyl-CoA + CoA-cholest-4-en-3-one C3 side chain | cytosol | - | - | -
MNXR87738 | CoA-cholest-4-en-3-one C3 side chain + FAD + H+ -> CoA-20-ene-cholest-4-en-3-one C5 side chain + FADH2 | cytosol | - | - | -
ECHA193 | CoA-20-ene-cholest-4-en-3-one C5 side chain + H_2O <-> CoA-20-hydroxy-cholest-4-en-3-one C5 side chain | cytosol | - | - | -
MNXR76960 | CoA-20-hydroxy-cholest-4-en-3-one C5 side chain -> Androst-4-ene-3,17-dione + 4 H+ + Propanoyl-CoA | cytosol | - | - | -
MNXR85993 | Androst-4-ene-3,17-dione + NAD+ -> Androsta-1,4-diene-3,17-dione + H+ + NADH | cytosol | - | - | -
R09860 | Androsta-1,4-diene-3,17-dione + H+ + NADH + O_2 -> 9alpha-Hydroxyandrosta-1,4-diene-3,17-dione + H_2O + NAD+ | cytosol | - | - | -
MNXR19078 | 9alpha-Hydroxyandrosta-1,4-diene-3,17-dione -> Secophenol | cytosol | - | - | -
MNXR75761 | Secophenol + Reduced FMN + O_2 -> 3,4-Dihydroxy-9,10-secoandrosta-1,3,5(10)-triene-9,17-dione + FMN C17H19N4O9P + H_2O | cytosol | - | - | -
R04597 | 3,4-Dihydroxy-9,10-secoandrosta-1,3,5(10)-triene-9,17-dione + O_2 -> 9,10-disecoandrosta-1(10),2-dien-4-oate | cytosol | - | - | -
MNXR76953 | 9,10-disecoandrosta-1(10),2-dien-4-oate + H_2O -> (2Z,4Z)-2-Hydroxyhexa-2,4-dienoic acid + 3-[(3aS,4S,7aS)-7a-Methyl-1,5-dioxo-octahydro-1H-inden-4-yl]propanoic acid | cytosol | - | WP_055986045.1 | -
R09960 | H_2O + (2Z,4Z)-2-Hydroxyhexa-2,4-dienoic acid -> 4-Hydroxy-2-oxohexanoic acid + H+ | cytosol | - | - | -
4-hydroxy-2-oxopentanoate aldolase(p-xylene) | 4-Hydroxy-2-oxohexanoic acid -> Propanal + Pyruvate | cytosol | 4.1.3.39, 4.1.3.43 | - | -
HIPA | H+ + 3-[(3aS,4S,7aS)-7a-Methyl-1,5-dioxo-octahydro-1H-inden-4-yl]propanoic acid + NADH -> 3-[(3aS,4S,7aS)-7a-Methyl-1-hydroxy-5-oxo-octahydro-1H-inden-4-yl]propanoic acid + NAD+ | cytosol | - | - | -
IPDAB | 3-[(3aS,4S,7aS)-7a-Methyl-1-hydroxy-5-oxo-octahydro-1H-inden-4-yl]propanoic acid + ATP + CoA + 3 H+ -> 5-hydroxy-3-[(3aS,4S,5R,7aS)-7a-methyl-1,5-dioxo-octahydro-1H-inden-4-yl]propanoyl-CoA + AMP + Diphosphate | cytosol | - | - | -
MNXR87739 | 5-hydroxy-3-[(3aS,4S,5R,7aS)-7a-methyl-1,5-dioxo-octahydro-1H-inden-4-yl]propanoyl-CoA + FAD -> FADH2 + (2E)-3-[(3aS,4S,5R,7aS)-5-hydroxy-7a-methyl-1-oxo-octahydro-1H-inden-4-yl]prop-2-enoyl-CoA | cytosol | - | - | -
MNXR84970 | H_2O + (2E)-3-[(3aS,4S,5R,7aS)-5-hydroxy-7a-methyl-1-oxo-octahydro-1H-inden-4-yl]prop-2-enoyl-CoA -> 3-[(3aS,4S,5R,7aS)-5-hydroxy-7a-methyl-1-oxo-octahydro-1H-inden-4-yl]-3-hydroxypropanoyl-CoA | cytosol | - | - | -
MNXR22345 | 3-[(3aS,4S,5R,7aS)-5-hydroxy-7a-methyl-1-oxo-octahydro-1H-inden-4-yl]-3-hydroxypropanoyl-CoA + NAD+ -> H+ + 3-[(3aS,4S,5R,7aS)-5-hydroxy-7a-methyl-1-oxo-octahydro-1H-inden-4-yl]-3-oxopropanoyl-CoA + NADH | cytosol | - | - | -
HIAA | H_2O + 3-[(3aS,4S,5R,7aS)-5-hydroxy-7a-methyl-1-oxo-octahydro-1H-inden-4-yl]-3-oxopropanoyl-CoA -> Acetyl-CoA + 3-[(3aS,4S,5R,7aS)-5-hydroxy-7a-methyl-1-oxo-octahydro-1H-indene-4-carboxylate | cytosol | - | - | -
THIA Transport | 3-[(3aS,4S,5R,7aS)-5-hydroxy-7a-methyl-1-oxo-octahydro-1H-indene-4-carboxylate [extracellular space] <-> 3-[(3aS,4S,5R,7aS)-5-hydroxy-7a-methyl-1-oxo-octahydro-1H-indene-4-carboxylate [cytosol] | several | - | - | -
3 hydroxyacyl CoA dehydratase  3 hydroxy  11Z  octadecenyl CoA | 3 hydroxy 11Z octadecenyl CoA <-> H_2O + Trans cis octadeca 2 11 dienoyl CoA | cytosol | - | WP_082504887.1 | -
3 hydroxyacyl CoA dehydratase  3 hydroxydodecanoyl CoA | (S)-3-Hydroxydodecanoyl-CoA <-> H_2O + Trans Dodec 2 enoyl CoA | cytosol | 4.2.1.17, 4.2.1.74 | - | -
Enterobactin hydrolase | Enterochelin + H_2O -> 2-3-dihydroxybenzoylserine trimer | cytosol | - | WP_055988534.1 | -
D-fructose 1-phosphate phosphatase | D-Fructose 1-phosphate + H_2O -> D-Fructose + Phosphate | cytosol | - | WP_055978935.1 | -
D-fructose 6-phosphate phosphatase | D-Fructose 6-phosphate + H_2O -> D-Fructose + Phosphate | cytosol | - | WP_055978935.1 | -
Fatty-acyl-ACP hydrolase | Dodecanoyl-ACP (n-C12:0ACP) + H_2O -> Acyl carrier protein + Dodecanoate (n-C12:0) + H+ | cytosol | 3.1.2.21 | WP_055983953.1 | -
Fatty acid oxidation (tetradecanoate) | ATP + 7 CoA + 6 FAD + 6 H_2O + 6 NAD+ + Tetradecanoate (n-C14:0) -> 7 Acetyl-CoA + AMP + 6 FADH2 + 6 H+ + 6 NADH + Diphosphate | cytosol | - | - | -
Fatty acid oxidation (n-C16:0) | ATP + 8 CoA + 7 FAD + 7 H_2O + Hexadecanoate (n-C16:0) + 7 NAD+ -> 8 Acetyl-CoA + AMP + 7 FADH2 + 7 H+ + 7 NADH + Diphosphate | cytosol | - | - | -
Fatty acid oxidation (octadecanoate) | ATP + 9 CoA + 8 FAD + 8 H_2O + 8 NAD+ + Octadecanoate (n-C18:0) -> 9 Acetyl-CoA + AMP + 8 FADH2 + 8 H+ + 8 NADH + Diphosphate | cytosol | - | - | -
Iron transport from ferric-dicitrate via ABC system | ATP [cytosol] + Fe(III)dicitrate [extracellular space] + H_2O [cytosol] -> ADP [cytosol] + 2 Citrate [cytosol] + Iron (III) [cytosol] + H+ [cytosol] + Phosphate [cytosol] | several | - | WP_055986925.1 | -
Iron transport from ferric-dicitrate via ABC system (periplasm) | ATP [cytosol] + Fe(III)dicitrate [periplasm] + H_2O [cytosol] -> ADP [cytosol] + 2 Citrate [cytosol] + Iron (III) [cytosol] + H+ [cytosol] + Phosphate [cytosol] | several | - | - | -
Iron (III) transport via ABC system (GTP) (periplasm) | Iron (III) [periplasm] + GTP [cytosol] + H_2O [cytosol] -> Iron (III) [cytosol] + GDP [cytosol] + H+ [cytosol] + Phosphate [cytosol] | several | - | WP_055980621.1 | -
Enterochelin transport2 via ABC system periplasm | ATP [cytosol] + Enterochelin [cytosol] + H_2O [cytosol] -> ADP [cytosol] + Enterochelin [periplasm] + H+ [cytosol] + Phosphate [cytosol] | several | - | WP_055981353.1 | -
Enterochelin transport (secretion periplasm) | Enterochelin [periplasm] + H+ [periplasm] -> Enterochelin [extracellular space] + H+ [cytosol] | several | - | WP_055980899.1 | -
Fe-enterobactin transport via ABC system (periplasm) | ATP [cytosol] + Fe-enterobactin [periplasm] + H_2O [cytosol] -> ADP [cytosol] + Fe-enterobactin [cytosol] + H+ [cytosol] + Phosphate [cytosol] | several | 3.6.3.34 | WP_055981456.1 | -
Fe-enterobactin reduction (Fe(III)-unloading) | 2 Fe-enterobactin + Reduced FMN -> 2 Enterochelin + 2 Iron (II) + FMN C17H19N4O9P + 2 H+ | cytosol | - | - | -
Enterochelin transport (secretion) | Enterochelin [cytosol] + H+ [periplasm] -> Enterochelin [periplasm] + H+ [cytosol] | several | - | WP_055985109.1 | -
FGFT_1 | N1-(5-Phospho-D-ribosyl)glycinamide + H_2O + 5,10-Methenyltetrahydrofolate -> N2-Formyl-N1-(5-phospho-D-ribosyl)glycinamide + 2 H+ + 5,6,7,8-Tetrahydrofolate | cytosol | - | WP_055980008.1 | -
Glycerol-3-phosphatase | Glycerol 3-phosphate + H_2O -> Glycerol + Phosphate | cytosol | 3.1.3.2, 3.1.3.21 | WP_055978935.1 | -
Glyceraldehyde-3-phosphate phosphatase | Glyceraldehyde 3-phosphate + H_2O -> D-Glyceraldehyde + Phosphate | cytosol | - | WP_055984790.1 | -
Glycine betaine demethylase | Glycine betaine + H_2O + O_2 -> N,N-Dimethylglycine + Formaldehyde + Hydrogen peroxide | cytosol | - | - | -
GcvH-L complex reverse ADP ribosylation | N-Lipoyl ADP-ribose gcvh-L protein + H_2O -> ADPribose + N-Lipoyl gcvh-L protein + H+ | cytosol | - | WP_055986854.1 | -
GcvH-L complex ADP ribosylation | N-Lipoyl gcvh-L protein + NAD+ -> N-Lipoyl ADP-ribose gcvh-L protein + Nicotinamide | cytosol | - | - | -
GDP-mannose phyrophosphatase | GDP-D-mannose + H_2O -> GMP + 2 H+ + D-Mannose 1-phosphate | cytosol | 3.6.1.-, 3.6.1.21 | WP_055980871.1 | -
GDTPR | H_2O + PppGpp -> 8 H+ + Phosphate + Guanosine 3',5'-bis(diphosphate) | cytosol | - | WP_055984886.1 | -
Alpha-glucuronidase, de-branching xylan | H_2O + Xylan <-> D-Glucuronate + Xylotetraose | cytosol | - | WP_055987726.1 | -
Exo-xylosidase | 3 H_2O + Xylotetraose <-> 4 D-Xylose | cytosol | - | WP_055979349.1 or WP_055987838.1 | -
Exo-xylosidase | 2 H_2O + Xylotriose <-> 3 D-Xylose | cytosol | - | WP_055979349.1 or WP_055987838.1 | -
Exo-xylosidase | H_2O + Xylobiose <-> 2 D-Xylose | cytosol | - | WP_055979349.1 or WP_055987838.1 | -
Glucan hydrolysis by beta-1,4- and beta-1,3 glucosidase | Beta-1,3/1,4-glucan (Barley, n=4, Glc beta1->3,4 Glc) + 3 H_2O -> 4 D-Glucose | cytosol | - | WP_055979349.1 or WP_055987838.1 | -
Glucan hydrolysis by beta-1,4- and beta-1,3 glucosidase | Beta-1,3/1,4-glucan (Barley, n=6, Glc beta1->3,4 Glc) + 5 H_2O -> 6 D-Glucose | cytosol | - | WP_055979349.1 or WP_055987838.1 | -
Glucan transport via ATP transporter | ATP [cytosol] + Beta-1,3/1,4-glucan (Barley, n=6, Glc beta1->3,4 Glc) [extracellular space] + H_2O [cytosol] -> ADP [cytosol] + Beta-1,3/1,4-glucan (Barley, n=6, Glc beta1->3,4 Glc) [cytosol] + H+ [cytosol] + Phosphate [cytosol] | several | - | - | -
Glucan transport via ATP transporter | ATP [cytosol] + Beta-1,3/1,4-glucan (Barley, n=4, Glc beta1->3,4 Glc) [extracellular space] + H_2O [cytosol] -> ADP [cytosol] + Beta-1,3/1,4-glucan (Barley, n=4, Glc beta1->3,4 Glc) [cytosol] + H+ [cytosol] + Phosphate [cytosol] | several | - | - | -
Glycine betaine CoA thioesterase | Glycine betaine coenzyme A + H_2O -> CoA + Glycine betaine + H+ | cytosol | - | - | -
Glycine betaine transport via proton antiport (periplasm) | Glycine betaine [cytosol] + H+ [periplasm] -> Glycine betaine [periplasm] + H+ [cytosol] | several | - | WP_055979583.1 | -
Glycine betaine transport via ABC system (periplasm) | ATP [cytosol] + Glycine betaine [periplasm] + H_2O [cytosol] -> ADP [cytosol] + Glycine betaine [cytosol] + H+ [cytosol] + Phosphate [cytosol] | several | - | WP_055981808.1 | -
Dipeptide transport via ABC system gly-gln | ATP [cytosol] + Gly-Gln [extracellular space] + H_2O [cytosol] -> ADP [cytosol] + Gly-Gln [cytosol] + H+ [cytosol] + Phosphate [cytosol] | several | - | WP_055982532.1 | -
Tripeptide transport | ATP [cytosol] + Glycine-glycine-glutamine tripeptide [extracellular space] + H_2O [cytosol] -> ADP [cytosol] + Glycine-glycine-glutamine tripeptide [cytosol] + H+ [cytosol] + Phosphate [cytosol] | several | - | WP_055982532.1 | -
Gly-Leu ABC transporters | ATP [cytosol] + Gly-Leu [extracellular space] + H_2O [cytosol] -> ADP [cytosol] + Gly-Leu [cytosol] + Phosphate [cytosol] | several | - | WP_055982532.1 | -
Dipeptide transport via ABC system gly-met | ATP [cytosol] + Gly-Met [extracellular space] + H_2O [cytosol] -> ADP [cytosol] + Gly-Met [cytosol] + H+ [cytosol] + Phosphate [cytosol] | several | - | WP_055982532.1 | -
Glyoxalase III | H_2O + Methylglyoxal -> H+ + D-Lactate | cytosol | 4.2.1.130 | WP_055979505.1 | -
Gly-Phe ABC transporters | ATP [cytosol] + Gly-Phe [extracellular space] + H_2O [cytosol] -> ADP [cytosol] + Gly-Phe [cytosol] + Phosphate [cytosol] | several | - | WP_055982532.1 | -
Glycine transport via ABC system | ATP [cytosol] + Glycine [extracellular space] + H_2O [cytosol] -> ADP [cytosol] + Glycine [cytosol] + H+ [cytosol] + Phosphate [cytosol] | several | - | WP_055981808.1 or WP_055984094.1 or WP_055986406.1 | -
Glycerophosphodiester phosphodiesterase (Glycerophosphoglycerol) | Glycerophosphoglycerol [extracellular space] + H_2O [cytosol] -> Glycerol 3-phosphate [cytosol] + Glycerol [cytosol] + H+ [cytosol] | several | - | WP_055979288.1 | -
Glycerol 3 phosphate dehydrogenase  menaquinone 7 | Glycerol 3-phosphate + Menaquinone 7 -> Dihydroxyacetone phosphate + Menaquinol 7 | cytosol | - | WP_055987513.1 | -
Menaquinol oxidase  71 protons | 2 H+ [cytosol] + Menaquinol 7 [cytosol] + 0.5 O_2 [cytosol] -> H_2O [cytosol] + 2 H+ [extracellular space] + Menaquinone 7 [cytosol] | several | - | WP_055980191.1 | -
GSEALD | L-Glutamate 1-semialdehyde + H_2O + NADP+ -> L-Glutamate + 2 H+ + NADPH | cytosol | - | - | -
Glutathione hydralase (periplasmic) | Reduced glutathione + H_2O -> Cys Gly + L-Glutamate | cytosol | 3.4.19.13 | - | -
Glutathione transport | ATP [cytosol] + Reduced glutathione [extracellular space] + H_2O [cytosol] -> ADP [cytosol] + Reduced glutathione [cytosol] + H+ [cytosol] + Phosphate [cytosol] | several | - | WP_055983311.1 or WP_055984633.1 | -
Arsenate reductase | Arsenate + 2 Reduced glutathione + 2 H+ -> Arsenite + Oxidized glutathione + H_2O | cytosol | 1.20.4.1 | WP_055983607.1 | -
Arsenite transport via diffusion (extracellular to cytoplasm) | Arsenite [cytosol] <-> Arsenite [extracellular space] | several | - | - | -
GTP cyclohydrolase II | GTP + 3 H_2O -> 2 5 Diamino 6 hydroxy 4 5 phosphoribosylamino pyrimidine + Formate + 2 H+ + Diphosphate | cytosol | - | WP_055988457.1 | -
GTP amine hydrolysis (spontaneous) | GTP + H_2O + H+ -> Ammonium + XTP | cytosol | - | none (spontaneous) | -
Hydroxymethl pyrimidine phosphate ABC transport | 4-Amino-5-hydroxymethyl-2-methylpyrimidine [extracellular space] + ATP [cytosol] + H_2O [cytosol] -> 4-Amino-5-hydroxymethyl-2-methylpyrimidine [cytosol] + ADP [cytosol] + H+ [cytosol] + Phosphate [cytosol] | several | - | WP_055982934.1 | -
Laminaribiase | H_2O + Laminaribiose -> 2 D-Glucose | cytosol | - | WP_055979349.1 or WP_055987838.1 | -
Laminoribiose transport via ABC-transporter | ATP [cytosol] + H_2O [cytosol] + Laminaribiose [extracellular space] -> ADP [cytosol] + H+ [cytosol] + Laminaribiose [cytosol] + Phosphate [cytosol] | several | - | - | -
Tripeptide transport | ATP [cytosol] + H_2O [cytosol] + Lysine-glutamine-glycine tripeptide [extracellular space] -> ADP [cytosol] + H+ [cytosol] + Lysine-glutamine-glycine tripeptide [cytosol] + Phosphate [cytosol] | several | - | WP_055982532.1 | -
MALTHPabc | ATP [cytosol] + H_2O [cytosol] + Maltoheptaose [extracellular space] -> ADP [cytosol] + H+ [cytosol] + Maltoheptaose [cytosol] + Phosphate [cytosol] | several | - | - | -
Mannase | H_2O + Mannobiose (beta-1,4) -> 2 D-Mannose | cytosol | - | WP_055981373.1 | -
Mannase | H_2O + Mannotriose (beta-1,4) -> D-Mannose + Mannobiose (beta-1,4) | cytosol | - | WP_055981373.1 | -
Mannase | H_2O + Mannotetraose -> D-Mannose + Mannotriose (beta-1,4) | cytosol | - | WP_055981373.1 | -
Mannotetraose transport via ABC transporter | ATP [cytosol] + H_2O [cytosol] + Mannotetraose [extracellular space] -> ADP [cytosol] + H+ [cytosol] + Mannotetraose [cytosol] + Phosphate [cytosol] | several | - | - | -
D-methionine transport via ABC system (periplasm) | ATP [cytosol] + H_2O [cytosol] + D-Methionine [periplasm] -> ADP [cytosol] + H+ [cytosol] + D-Methionine [cytosol] + Phosphate [cytosol] | several | - | WP_055986406.1 or (WP_055980573.1 and WP_055980576.1) or (WP_055980573.1 and WP_055980579.1) or (WP_055980573.1 and WP_055980576.1 and WP_055980579.1) | -
METRR | L-Methionine <-> D-Methionine | cytosol | - | WP_055979734.1 | -
L methionine S oxide transport via ABC system | ATP [cytosol] + H_2O [cytosol] + L Methionine S oxide [extracellular space] -> ADP [cytosol] + H+ [cytosol] + L Methionine S oxide [cytosol] + Phosphate [cytosol] | several | - | WP_055981195.1 | -
L methionine S oxide reductase  trdrd | L Methionine S oxide + Reduced thioredoxin -> H_2O + L-Methionine + Oxidized thioredoxin | cytosol | 1.8.4.13, 1.8.4.14 | WP_055983533.1 | -
L-methionine transport via ABC system (periplasm) | ATP [cytosol] + H_2O [cytosol] + L-Methionine [periplasm] -> ADP [cytosol] + H+ [cytosol] + L-Methionine [cytosol] + Phosphate [cytosol] | several | - | WP_055986406.1 or (WP_055980573.1 and WP_055980576.1) or (WP_055980573.1 and WP_055980579.1) or (WP_055980573.1 and WP_055980576.1 and WP_055980579.1) | -
Methionine oxidation 2 (spontaneous) | Hydrogen peroxide + L-Methionine -> H_2O + L-methionine-R-sulfoxide | cytosol | - | none (spontaneous) | -
Mannose 6-phosphate phosphatase | H_2O + D-Mannose 6-phosphate -> D-Mannose + Phosphate | cytosol | - | WP_055978935.1 or WP_055984790.1 | -
NAD diphosphatase | H_2O + NAD+ -> AMP + 2 H+ + NMN | cytosol | 3.6.1.22, 3.6.1.9 | WP_055982881.1 or WP_055983856.1 or WP_055986553.1 | -
NAD diphosphatase, peroxisomal | H_2O + NAD+ <-> AMP + 2 H+ + NMN | cytosol | - | WP_055982881.1 | -
Nicotinamide ribonucleotide phosphohydrolase | H_2O + NMN -> Phosphate + N Ribosylnicotinamide | cytosol | 3.1.3.-, 3.1.3.5 | WP_055982515.1 or WP_055985792.1 | -
NADH hydratase | H_2O + NADH -> (R)-NADHX | cytosol | - | WP_055984046.1 (can also be spontaneous) | -
NADHX epimerase | Adenosine 5'-(3-{5-[(2S)-5-carbamoyl-2-hydroxy-3,4-dihydropyridin-1-yl]-5-deoxy-?-D-ribofuranosyl} dihydrogen diphosphate) <-> (R)-NADHX | cytosol | - | WP_055980115.1 | -
NADH hydratase | H_2O + NADH -> Adenosine 5'-(3-{5-[(2S)-5-carbamoyl-2-hydroxy-3,4-dihydropyridin-1-yl]-5-deoxy-?-D-ribofuranosyl} dihydrogen diphosphate) | cytosol | - | WP_055984046.1 (can also be spontaneous) | -

Subsystem: G